# RNA polymerase - Pseudomonas putida KT2440
KEGG pathway ppu03020
Organism: Pseudomonas putida KT2440 (Prokaryotes > Bacteria > other Gammaproteobacteria > Pseudomonas)
The steps and any description are KEGG's general ones. This genome's genes are matched to them by orthology.
Class: Genetic Information Processing > Transcription

## Genes
  rpoB (PP_0447): DNA-directed RNA polymerase subunit beta [K03043; EC 2.7.7.6]
  rpoC (PP_0448): DNA-directed RNA polymerase subunit beta' [K03046; EC 2.7.7.6]
  rpoA (PP_0479): DNA-directed RNA polymerase subunit alpha [K03040; EC 2.7.7.6]
  rpoZ (PP_5301): DNA-directed RNA polymerase subunit omega [K03060; EC 2.7.7.6]
